m9-EX_cit_e:7.44Context_Model (extrevaro/e-merlin): Cofactor and Prosthetic Group Biosynthesis,  Pyrroloquinoline quinone biosynthesis
Organism: Pseudomonas putida KT2440
6 reactions and 4 genes.
The model file names no subsystems; reactions are grouped by the subsystem or pathway that their identifiers have in BiGG, VMH, KEGG or MetaCyc, so a group may be only a fragment of its pathway.

1. Peptide pqqA ligase  glutamate tyrosine ligase (PQQAC)
   Peptide pqqA from Pseudomonas putida MWTKPAYTDLRIGFEVTMYFANR => 2 H+ + Peptide pqqA from pseudomonas cycled  (cytosol)
   Genes: PP_0376 and PP_0380

2. PqqF endopeptidase (PQQFEP)
   4 H2O + Peptide pqqA from pseudomonas cycled => 2 amino 4 5 2 amino 2 carboxylatoethyl 2 hydroxyphenylpentanedioate + Tripeptide derivated from pqq biosynthesis  (cytosol)
   Genes: PP_0381

3. Pyrroloquinolone quinone biosynthesis  3pqq (3PQQS)
   2 amino 4 5 2 amino 2 carboxylatoethyl 2 hydroxyphenylpentanedioate <=> 2 amino 4 3 2 amino 2 carboxylatoethyl 6 oxocyclohexa 1 4 dien 1 ylpentanedioate  (cytosol)

4. Pyrroloquinoline quinone biosynthesis  2pqq (2PQQS)
   2 amino 4 3 2 amino 2 carboxylatoethyl 6 oxocyclohexa 1 4 dien 1 ylpentanedioate <=> 6 2 amino 2 carboxylatoethyl 1 2 3 4 tetrahydroquinoline 2 4 dicarboxylate + H2O  (cytosol)

5. Pyrroloquinoline quinone biosynthesis  1pqq (1PQQS)
   6 2 amino 2 carboxylatoethyl 1 2 3 4 tetrahydroquinoline 2 4 dicarboxylate + O2 <=> 6 2 amino 2 carboxylatoethyl 7 hydroxy 8 oxo 1 2 3 4 7 8 hexahydroquinoline 2 4 dicarboxylate  (cytosol)

6. Pyrroloquinoline quinone synthase (PQQH2S)
   6 2 amino 2 carboxylatoethyl 7 hydroxy 8 oxo 1 2 3 4 7 8 hexahydroquinoline 2 4 dicarboxylate + 3 O2 <=> 2 Hydrogen peroxide + 2 H2O + Reduced pyrroloquinoline-quinone  (cytosol)
   Genes: PP_0378